Pathway: Fatty acid metabolism - Vibrio sp. sp1
KEGG pathway vip01212
Organism: Vibrio sp. sp1 (Prokaryotes > Bacteria > other Gammaproteobacteria > Vibrio)
Projected from a reference pathway through KEGG orthologs, so not all of it need apply to this organism.
Class: Pathway map

[Fatty acid biosynthesis, elongation (module M00083, complete in this genome)]
1) Acetyl-[acyl-carrier protein] + Malonyl-[acyl-carrier protein] => Acetoacetyl-[acp]. Acetyl-[acyl-carrier protein] + Malonyl-[acyl-carrier protein] <=> Acetoacetyl-[acp] + CO2 + Acyl-carrier protein (R04355, EC 2.3.1.179, 2.3.1.41). Catalysed by 3-oxoacyl-[acyl-carrier-protein] synthase I: fabB (H9L11_02095), H9L11_11445; 3-oxoacyl-[acyl-carrier-protein] synthase II: fabF (H9L11_01465), H9L11_11430.
2) Acetoacetyl-[acp] => (3R)-3-Hydroxybutanoyl-[acyl-carrier protein]. (3R)-3-Hydroxybutanoyl-[acyl-carrier protein] + NADP+ <=> Acetoacetyl-[acp] + NADPH + H+ (R04533, EC 1.1.1.100). Catalysed by 3-oxoacyl-[acyl-carrier protein] reductase: fabG (H9L11_01475), fabG (H9L11_11435), H9L11_20080, H9L11_22215, fabG (H9L11_23340).
3) (3R)-3-Hydroxybutanoyl-[acyl-carrier protein] => But-2-enoyl-[acyl-carrier protein]. (3R)-3-Hydroxybutanoyl-[acyl-carrier protein] <=> But-2-enoyl-[acyl-carrier protein] + H2O (R04428, EC 4.2.1.59). Catalysed by 3-hydroxyacyl-[acyl-carrier protein] dehydratase / trans-2-decenoyl-[acyl-carrier protein] isomerase: fabA (H9L11_15020); 3-hydroxyacyl-[acyl-carrier-protein] dehydratase: fabZ (H9L11_02675).
4) But-2-enoyl-[acyl-carrier protein] => Butyryl-[acp]. Butyryl-[acp] + NAD+ <=> But-2-enoyl-[acyl-carrier protein] + NADH + H+ (R04429, EC 1.3.1.9). Catalysed by enoyl-[acyl-carrier protein] reductase / trans-2-enoyl-CoA reductase (NAD+): H9L11_13010, H9L11_21180.
5) Butyryl-[acp] + Malonyl-[acyl-carrier protein] => 3-Oxohexanoyl-[acp]. Butyryl-[acp] + Malonyl-[acyl-carrier protein] <=> 3-Oxohexanoyl-[acp] + CO2 + Acyl-carrier protein (R04952, EC 2.3.1.179, 2.3.1.41). Catalysed by 3-oxoacyl-[acyl-carrier-protein] synthase I: fabB, H9L11_11445; 3-oxoacyl-[acyl-carrier-protein] synthase II: fabF, H9L11_11430.
6) 3-Oxohexanoyl-[acp] => (3R)-3-Hydroxyhexanoyl-[acyl-carrier protein]. (3R)-3-Hydroxyhexanoyl-[acyl-carrier protein] + NADP+ <=> 3-Oxohexanoyl-[acp] + NADPH + H+ (R04953, EC 1.1.1.100). Catalysed by 3-oxoacyl-[acyl-carrier protein] reductase: fabG, H9L11_20080, H9L11_22215.
7) (3R)-3-Hydroxyhexanoyl-[acyl-carrier protein] => trans-Hex-2-enoyl-[acp]. (3R)-3-Hydroxyhexanoyl-[acyl-carrier protein] <=> trans-Hex-2-enoyl-[acp] + H2O (R04954, EC 4.2.1.59). Catalysed by 3-hydroxyacyl-[acyl-carrier protein] dehydratase / trans-2-decenoyl-[acyl-carrier protein] isomerase: fabA; 3-hydroxyacyl-[acyl-carrier-protein] dehydratase: fabZ.
8) trans-Hex-2-enoyl-[acp] => Hexanoyl-[acp]. Hexanoyl-[acp] + NAD+ <=> trans-Hex-2-enoyl-[acp] + NADH + H+ (R04955, EC 1.3.1.9). Catalysed by enoyl-[acyl-carrier protein] reductase / trans-2-enoyl-CoA reductase (NAD+): H9L11_13010, H9L11_21180.
9) Hexanoyl-[acp] + Malonyl-[acyl-carrier protein] => 3-Oxooctanoyl-[acp]. Hexanoyl-[acp] + Malonyl-[acyl-carrier protein] <=> 3-Oxooctanoyl-[acp] + CO2 + Acyl-carrier protein (R04957, EC 2.3.1.179, 2.3.1.41). Catalysed by 3-oxoacyl-[acyl-carrier-protein] synthase I: fabB, H9L11_11445; 3-oxoacyl-[acyl-carrier-protein] synthase II: fabF, H9L11_11430.
10) 3-Oxooctanoyl-[acp] => (3R)-3-Hydroxyoctanoyl-[acyl-carrier protein]. (3R)-3-Hydroxyoctanoyl-[acyl-carrier protein] + NADP+ <=> 3-Oxooctanoyl-[acp] + NADPH + H+ (R04536, EC 1.1.1.100). Catalysed by 3-oxoacyl-[acyl-carrier protein] reductase: fabG, H9L11_20080, H9L11_22215.
11) (3R)-3-Hydroxyoctanoyl-[acyl-carrier protein] => trans-Oct-2-enoyl-[acp]. (3R)-3-Hydroxyoctanoyl-[acyl-carrier protein] <=> trans-Oct-2-enoyl-[acp] + H2O (R04537, EC 4.2.1.59). Catalysed by 3-hydroxyacyl-[acyl-carrier protein] dehydratase / trans-2-decenoyl-[acyl-carrier protein] isomerase: fabA; 3-hydroxyacyl-[acyl-carrier-protein] dehydratase: fabZ.
12) trans-Oct-2-enoyl-[acp] => Octanoyl-[acp]. Octanoyl-[acp] + NAD+ <=> trans-Oct-2-enoyl-[acp] + NADH + H+ (R04958, EC 1.3.1.9). Catalysed by enoyl-[acyl-carrier protein] reductase / trans-2-enoyl-CoA reductase (NAD+): H9L11_13010, H9L11_21180.
13) Octanoyl-[acp] + Malonyl-[acyl-carrier protein] => 3-Oxodecanoyl-[acp]. Octanoyl-[acp] + Malonyl-[acyl-carrier protein] <=> 3-Oxodecanoyl-[acp] + CO2 + Acyl-carrier protein (R04960, EC 2.3.1.179, 2.3.1.41). Catalysed by 3-oxoacyl-[acyl-carrier-protein] synthase I: fabB, H9L11_11445; 3-oxoacyl-[acyl-carrier-protein] synthase II: fabF, H9L11_11430.
14) 3-Oxodecanoyl-[acp] => (3R)-3-Hydroxydecanoyl-[acyl-carrier protein]. (3R)-3-Hydroxydecanoyl-[acyl-carrier protein] + NADP+ <=> 3-Oxodecanoyl-[acp] + NADPH (R04534, EC 1.1.1.100). Catalysed by 3-oxoacyl-[acyl-carrier protein] reductase: fabG, H9L11_20080, H9L11_22215.
15) (3R)-3-Hydroxydecanoyl-[acyl-carrier protein] => trans-Dec-2-enoyl-[acp]. (3R)-3-Hydroxydecanoyl-[acyl-carrier protein] <=> trans-Dec-2-enoyl-[acp] + H2O (R04535, EC 4.2.1.59). Catalysed by 3-hydroxyacyl-[acyl-carrier protein] dehydratase / trans-2-decenoyl-[acyl-carrier protein] isomerase: fabA; 3-hydroxyacyl-[acyl-carrier-protein] dehydratase: fabZ.
16) trans-Dec-2-enoyl-[acp] => Decanoyl-[acp]. Decanoyl-[acp] + NAD+ <=> trans-Dec-2-enoyl-[acp] + NADH + H+ (R04961, EC 1.3.1.9). Catalysed by enoyl-[acyl-carrier protein] reductase / trans-2-enoyl-CoA reductase (NAD+): H9L11_13010, H9L11_21180.
17) Decanoyl-[acp] + Malonyl-[acyl-carrier protein] => 3-Oxododecanoyl-[acp]. Decanoyl-[acp] + Malonyl-[acyl-carrier protein] <=> 3-Oxododecanoyl-[acp] + CO2 + Acyl-carrier protein (R04963, EC 2.3.1.179, 2.3.1.41). Catalysed by 3-oxoacyl-[acyl-carrier-protein] synthase I: fabB, H9L11_11445; 3-oxoacyl-[acyl-carrier-protein] synthase II: fabF, H9L11_11430.
18) 3-Oxododecanoyl-[acp] => (3R)-3-Hydroxydodecanoyl-[acyl-carrier protein]. (3R)-3-Hydroxydodecanoyl-[acyl-carrier protein] + NADP+ <=> 3-Oxododecanoyl-[acp] + NADPH + H+ (R04964, EC 1.1.1.100). Catalysed by 3-oxoacyl-[acyl-carrier protein] reductase: fabG, H9L11_20080, H9L11_22215.
19) (3R)-3-Hydroxydodecanoyl-[acyl-carrier protein] => trans-Dodec-2-enoyl-[acp]. (3R)-3-Hydroxydodecanoyl-[acyl-carrier protein] <=> trans-Dodec-2-enoyl-[acp] + H2O (R04965, EC 4.2.1.59). Catalysed by 3-hydroxyacyl-[acyl-carrier protein] dehydratase / trans-2-decenoyl-[acyl-carrier protein] isomerase: fabA; 3-hydroxyacyl-[acyl-carrier-protein] dehydratase: fabZ.
20) trans-Dodec-2-enoyl-[acp] => Dodecanoyl-[acyl-carrier protein]. Dodecanoyl-[acyl-carrier protein] + NAD+ <=> trans-Dodec-2-enoyl-[acp] + NADH + H+ (R04724, EC 1.3.1.9). Catalysed by enoyl-[acyl-carrier protein] reductase / trans-2-enoyl-CoA reductase (NAD+): H9L11_13010, H9L11_21180.
21) Dodecanoyl-[acyl-carrier protein] + Malonyl-[acyl-carrier protein] => 3-Oxotetradecanoyl-[acp]. Dodecanoyl-[acyl-carrier protein] + Malonyl-[acyl-carrier protein] <=> 3-Oxotetradecanoyl-[acp] + CO2 + Acyl-carrier protein (R04726, EC 2.3.1.179, 2.3.1.41). Catalysed by 3-oxoacyl-[acyl-carrier-protein] synthase I: fabB, H9L11_11445; 3-oxoacyl-[acyl-carrier-protein] synthase II: fabF, H9L11_11430.
22) 3-Oxotetradecanoyl-[acp] => (3R)-3-Hydroxytetradecanoyl-[acyl-carrier protein]. (3R)-3-Hydroxytetradecanoyl-[acyl-carrier protein] + NADP+ <=> 3-Oxotetradecanoyl-[acp] + NADPH + H+ (R04566, EC 1.1.1.100). Catalysed by 3-oxoacyl-[acyl-carrier protein] reductase: fabG, H9L11_20080, H9L11_22215.
23) (3R)-3-Hydroxytetradecanoyl-[acyl-carrier protein] => trans-Tetradec-2-enoyl-[acp]. (3R)-3-Hydroxytetradecanoyl-[acyl-carrier protein] <=> trans-Tetradec-2-enoyl-[acp] + H2O (R04568, EC 4.2.1.59). Catalysed by 3-hydroxyacyl-[acyl-carrier protein] dehydratase / trans-2-decenoyl-[acyl-carrier protein] isomerase: fabA; 3-hydroxyacyl-[acyl-carrier-protein] dehydratase: fabZ.
24) trans-Tetradec-2-enoyl-[acp] => Tetradecanoyl-[acp]. Tetradecanoyl-[acp] + NAD+ <=> trans-Tetradec-2-enoyl-[acp] + NADH + H+ (R04966, EC 1.3.1.9). Catalysed by enoyl-[acyl-carrier protein] reductase / trans-2-enoyl-CoA reductase (NAD+): H9L11_13010, H9L11_21180.
25) Tetradecanoyl-[acp] + Malonyl-[acyl-carrier protein] => 3-Oxohexadecanoyl-[acp]. Tetradecanoyl-[acp] + Malonyl-[acyl-carrier protein] <=> 3-Oxohexadecanoyl-[acp] + CO2 + Acyl-carrier protein (R04968, EC 2.3.1.179, 2.3.1.41). Catalysed by 3-oxoacyl-[acyl-carrier-protein] synthase I: fabB, H9L11_11445; 3-oxoacyl-[acyl-carrier-protein] synthase II: fabF, H9L11_11430.
26) 3-Oxohexadecanoyl-[acp] => (3R)-3-Hydroxypalmitoyl-[acyl-carrier protein]. (3R)-3-Hydroxypalmitoyl-[acyl-carrier protein] + NADP+ <=> 3-Oxohexadecanoyl-[acp] + NADPH + H+ (R04543, EC 1.1.1.100). Catalysed by 3-oxoacyl-[acyl-carrier protein] reductase: fabG, H9L11_20080, H9L11_22215.
27) (3R)-3-Hydroxypalmitoyl-[acyl-carrier protein] => trans-Hexadec-2-enoyl-[acp]. (3R)-3-Hydroxypalmitoyl-[acyl-carrier protein] <=> trans-Hexadec-2-enoyl-[acp] + H2O (R04544, EC 4.2.1.59). Catalysed by 3-hydroxyacyl-[acyl-carrier protein] dehydratase / trans-2-decenoyl-[acyl-carrier protein] isomerase: fabA; 3-hydroxyacyl-[acyl-carrier-protein] dehydratase: fabZ.
28) trans-Hexadec-2-enoyl-[acp] => Hexadecanoyl-[acp]. Hexadecanoyl-[acp] + NAD+ <=> trans-Hexadec-2-enoyl-[acp] + NADH + H+ (R04969, EC 1.3.1.9). Catalysed by enoyl-[acyl-carrier protein] reductase / trans-2-enoyl-CoA reductase (NAD+): H9L11_13010, H9L11_21180.

[beta-Oxidation (module M00087, complete in this genome)]
1) Palmitoyl-CoA => trans-Hexadec-2-enoyl-CoA. Palmitoyl-CoA + FAD <=> trans-Hexadec-2-enoyl-CoA + FADH2 (R01279, EC 1.3.99.-). Catalysed by acyl-CoA dehydrogenase: H9L11_02570, H9L11_13005.
2) trans-Hexadec-2-enoyl-CoA <=> (S)-3-Hydroxyhexadecanoyl-CoA. (S)-3-Hydroxyhexadecanoyl-CoA <=> trans-Hexadec-2-enoyl-CoA + H2O (R04738, EC 4.2.1.17). Catalysed by 3-hydroxyacyl-CoA dehydrogenase / enoyl-CoA hydratase / 3-hydroxybutyryl-CoA epimerase: fadJ (H9L11_02155); 3-hydroxyacyl-CoA dehydrogenase / enoyl-CoA hydratase / 3-hydroxybutyryl-CoA epimerase / enoyl-CoA isomerase: fadB (H9L11_06975).
3) (S)-3-Hydroxyhexadecanoyl-CoA <=> 3-Oxopalmitoyl-CoA. (S)-3-Hydroxyhexadecanoyl-CoA + NAD+ <=> 3-Oxopalmitoyl-CoA + NADH + H+ (R04737, EC 1.1.1.35). Catalysed by 3-hydroxyacyl-CoA dehydrogenase / enoyl-CoA hydratase / 3-hydroxybutyryl-CoA epimerase: fadJ; 3-hydroxyacyl-CoA dehydrogenase / enoyl-CoA hydratase / 3-hydroxybutyryl-CoA epimerase / enoyl-CoA isomerase: fadB.
4) 3-Oxopalmitoyl-CoA <=> Tetradecanoyl-CoA + Acetyl-CoA. Tetradecanoyl-CoA + Acetyl-CoA <=> CoA + 3-Oxopalmitoyl-CoA (R03991, EC 2.3.1.16). Catalysed by acetyl-CoA acyltransferase: fadI (H9L11_02160), fadA (H9L11_06970).
5) Tetradecanoyl-CoA => trans-Tetradec-2-enoyl-CoA. Tetradecanoyl-CoA + FAD <=> trans-Tetradec-2-enoyl-CoA + FADH2 (R03990, EC 1.3.99.-). Catalysed by acyl-CoA dehydrogenase: H9L11_02570, H9L11_13005.
6) trans-Tetradec-2-enoyl-CoA <=> (S)-3-Hydroxytetradecanoyl-CoA. (S)-3-Hydroxytetradecanoyl-CoA <=> trans-Tetradec-2-enoyl-CoA + H2O (R04740, EC 4.2.1.17). Catalysed by 3-hydroxyacyl-CoA dehydrogenase / enoyl-CoA hydratase / 3-hydroxybutyryl-CoA epimerase: fadJ; 3-hydroxyacyl-CoA dehydrogenase / enoyl-CoA hydratase / 3-hydroxybutyryl-CoA epimerase / enoyl-CoA isomerase: fadB.
7) (S)-3-Hydroxytetradecanoyl-CoA <=> 3-Oxotetradecanoyl-CoA. (S)-3-Hydroxytetradecanoyl-CoA + NAD+ <=> 3-Oxotetradecanoyl-CoA + NADH (R04739, EC 1.1.1.35). Catalysed by 3-hydroxyacyl-CoA dehydrogenase / enoyl-CoA hydratase / 3-hydroxybutyryl-CoA epimerase: fadJ; 3-hydroxyacyl-CoA dehydrogenase / enoyl-CoA hydratase / 3-hydroxybutyryl-CoA epimerase / enoyl-CoA isomerase: fadB.
8) 3-Oxotetradecanoyl-CoA <=> Lauroyl-CoA + Acetyl-CoA. Lauroyl-CoA + Acetyl-CoA <=> CoA + 3-Oxotetradecanoyl-CoA (R03858, EC 2.3.1.16). Catalysed by acetyl-CoA acyltransferase: fadI, fadA.
9) Lauroyl-CoA => 2-trans-Dodecenoyl-CoA. Lauroyl-CoA + FAD <=> 2-trans-Dodecenoyl-CoA + FADH2 (R03857, EC 1.3.99.-). Catalysed by acyl-CoA dehydrogenase: H9L11_02570, H9L11_13005.
10) 2-trans-Dodecenoyl-CoA <=> (S)-3-Hydroxydodecanoyl-CoA. (S)-3-Hydroxydodecanoyl-CoA <=> 2-trans-Dodecenoyl-CoA + H2O (R04170, EC 4.2.1.17). Catalysed by 3-hydroxyacyl-CoA dehydrogenase / enoyl-CoA hydratase / 3-hydroxybutyryl-CoA epimerase: fadJ; 3-hydroxyacyl-CoA dehydrogenase / enoyl-CoA hydratase / 3-hydroxybutyryl-CoA epimerase / enoyl-CoA isomerase: fadB.
11) (S)-3-Hydroxydodecanoyl-CoA <=> 3-Oxododecanoyl-CoA. (S)-3-Hydroxydodecanoyl-CoA + NAD+ <=> 3-Oxododecanoyl-CoA + NADH + H+ (R04741, EC 1.1.1.35). Catalysed by 3-hydroxyacyl-CoA dehydrogenase / enoyl-CoA hydratase / 3-hydroxybutyryl-CoA epimerase: fadJ; 3-hydroxyacyl-CoA dehydrogenase / enoyl-CoA hydratase / 3-hydroxybutyryl-CoA epimerase / enoyl-CoA isomerase: fadB.
12) 3-Oxododecanoyl-CoA <=> Decanoyl-CoA + Acetyl-CoA. Decanoyl-CoA + Acetyl-CoA <=> CoA + 3-Oxododecanoyl-CoA (R04742, EC 2.3.1.16). Catalysed by acetyl-CoA acyltransferase: fadI, fadA.
13) Decanoyl-CoA => trans-Dec-2-enoyl-CoA. Decanoyl-CoA + FAD <=> trans-Dec-2-enoyl-CoA + FADH2 (R04754, EC 1.3.99.-). Catalysed by acyl-CoA dehydrogenase: H9L11_02570, H9L11_13005.
14) trans-Dec-2-enoyl-CoA <=> (S)-Hydroxydecanoyl-CoA. (S)-Hydroxydecanoyl-CoA <=> trans-Dec-2-enoyl-CoA + H2O (R04744, EC 4.2.1.17). Catalysed by 3-hydroxyacyl-CoA dehydrogenase / enoyl-CoA hydratase / 3-hydroxybutyryl-CoA epimerase: fadJ; 3-hydroxyacyl-CoA dehydrogenase / enoyl-CoA hydratase / 3-hydroxybutyryl-CoA epimerase / enoyl-CoA isomerase: fadB.
15) (S)-Hydroxydecanoyl-CoA <=> 3-Oxodecanoyl-CoA. Reaction R04743. No gene is listed for this step.
16) 3-Oxodecanoyl-CoA <=> Octanoyl-CoA + Acetyl-CoA. Octanoyl-CoA + Acetyl-CoA <=> CoA + 3-Oxodecanoyl-CoA (R03778, EC 2.3.1.16). Catalysed by acetyl-CoA acyltransferase: fadI, fadA.
17) Octanoyl-CoA => trans-Oct-2-enoyl-CoA. Octanoyl-CoA + FAD <=> trans-Oct-2-enoyl-CoA + FADH2 (R03777, EC 1.3.99.-). Catalysed by acyl-CoA dehydrogenase: H9L11_02570, H9L11_13005.
18) trans-Oct-2-enoyl-CoA <=> (S)-3-Hydroxyoctanoyl-CoA. (S)-3-Hydroxyoctanoyl-CoA <=> trans-Oct-2-enoyl-CoA + H2O (R04746, EC 4.2.1.17). Catalysed by 3-hydroxyacyl-CoA dehydrogenase / enoyl-CoA hydratase / 3-hydroxybutyryl-CoA epimerase: fadJ; 3-hydroxyacyl-CoA dehydrogenase / enoyl-CoA hydratase / 3-hydroxybutyryl-CoA epimerase / enoyl-CoA isomerase: fadB.
19) (S)-3-Hydroxyoctanoyl-CoA <=> 3-Oxooctanoyl-CoA. (S)-3-Hydroxyoctanoyl-CoA + NAD+ <=> 3-Oxooctanoyl-CoA + NADH + H+ (R04745, EC 1.1.1.35). Catalysed by 3-hydroxyacyl-CoA dehydrogenase / enoyl-CoA hydratase / 3-hydroxybutyryl-CoA epimerase: fadJ; 3-hydroxyacyl-CoA dehydrogenase / enoyl-CoA hydratase / 3-hydroxybutyryl-CoA epimerase / enoyl-CoA isomerase: fadB.
20) 3-Oxooctanoyl-CoA <=> Hexanoyl-CoA + Acetyl-CoA. Hexanoyl-CoA + Acetyl-CoA <=> CoA + 3-Oxooctanoyl-CoA (R04747, EC 2.3.1.16). Catalysed by acetyl-CoA acyltransferase: fadI, fadA.
21) Hexanoyl-CoA => trans-Hex-2-enoyl-CoA. Hexanoyl-CoA + FAD <=> trans-Hex-2-enoyl-CoA + FADH2 (R04751, EC 1.3.99.-). Catalysed by acyl-CoA dehydrogenase: H9L11_02570, H9L11_13005.
22) trans-Hex-2-enoyl-CoA <=> (S)-Hydroxyhexanoyl-CoA. (S)-Hydroxyhexanoyl-CoA <=> trans-Hex-2-enoyl-CoA + H2O (R04749, EC 4.2.1.17). Catalysed by 3-hydroxyacyl-CoA dehydrogenase / enoyl-CoA hydratase / 3-hydroxybutyryl-CoA epimerase: fadJ; 3-hydroxyacyl-CoA dehydrogenase / enoyl-CoA hydratase / 3-hydroxybutyryl-CoA epimerase / enoyl-CoA isomerase: fadB.
23) (S)-Hydroxyhexanoyl-CoA <=> 3-Oxohexanoyl-CoA. (S)-Hydroxyhexanoyl-CoA + NAD+ <=> 3-Oxohexanoyl-CoA + NADH + H+ (R04748, EC 1.1.1.35). Catalysed by 3-hydroxyacyl-CoA dehydrogenase / enoyl-CoA hydratase / 3-hydroxybutyryl-CoA epimerase: fadJ; 3-hydroxyacyl-CoA dehydrogenase / enoyl-CoA hydratase / 3-hydroxybutyryl-CoA epimerase / enoyl-CoA isomerase: fadB.
24) 3-Oxohexanoyl-CoA <=> Butanoyl-CoA + Acetyl-CoA. Acetyl-CoA + Butanoyl-CoA <=> CoA + 3-Oxohexanoyl-CoA (R01177, EC 2.3.1.16, 2.3.1.9). Catalysed by acetyl-CoA C-acetyltransferase: H9L11_20050, H9L11_22245, H9L11_22940; acetyl-CoA acyltransferase: fadI, fadA.
25) Butanoyl-CoA <=> Crotonoyl-CoA. Butanoyl-CoA + FAD <=> FADH2 + Crotonoyl-CoA (R01175, EC 1.3.99.-). Catalysed by acyl-CoA dehydrogenase: H9L11_02570, H9L11_13005.
26) Crotonoyl-CoA <=> (S)-3-Hydroxybutanoyl-CoA. (S)-3-Hydroxybutanoyl-CoA <=> Crotonoyl-CoA + H2O (R03026, EC 4.2.1.17). Catalysed by 3-hydroxyacyl-CoA dehydrogenase / enoyl-CoA hydratase / 3-hydroxybutyryl-CoA epimerase: fadJ; 3-hydroxyacyl-CoA dehydrogenase / enoyl-CoA hydratase / 3-hydroxybutyryl-CoA epimerase / enoyl-CoA isomerase: fadB.
27) (S)-3-Hydroxybutanoyl-CoA <=> Acetoacetyl-CoA. (S)-3-Hydroxybutanoyl-CoA + NAD+ <=> Acetoacetyl-CoA + NADH + H+ (R01975, EC 1.1.1.35). Catalysed by 3-hydroxyacyl-CoA dehydrogenase / enoyl-CoA hydratase / 3-hydroxybutyryl-CoA epimerase: fadJ; 3-hydroxyacyl-CoA dehydrogenase / enoyl-CoA hydratase / 3-hydroxybutyryl-CoA epimerase / enoyl-CoA isomerase: fadB.
28) Acetoacetyl-CoA <=> Acetyl-CoA. 2 Acetyl-CoA <=> CoA + Acetoacetyl-CoA (R00238, EC 2.3.1.16, 2.3.1.9). Catalysed by acetyl-CoA C-acetyltransferase: H9L11_20050, H9L11_22245, H9L11_22940; acetyl-CoA acyltransferase: fadI, fadA.

[Fatty acid biosynthesis, initiation (module M00082, complete in this genome)]
1) Acetyl-CoA => Malonyl-CoA. ATP + Acetyl-CoA + HCO3- <=> ADP + Orthophosphate + Malonyl-CoA (R00742, EC 6.4.1.2). Catalysed by acetyl-CoA carboxylase, biotin carboxylase subunit: accC (H9L11_05655); acetyl-CoA carboxylase carboxyl transferase subunit alpha: accA (H9L11_02650); acetyl-CoA carboxylase carboxyl transferase subunit beta: H9L11_02070, H9L11_19185; acetyl-CoA carboxylase biotin carboxyl carrier protein: H9L11_05650.
2) Malonyl-CoA => Malonyl-[acyl-carrier protein]. Malonyl-CoA + Acyl-carrier protein <=> CoA + Malonyl-[acyl-carrier protein] (R01626, EC 2.3.1.39). Catalysed by [acyl-carrier-protein] S-malonyltransferase: fabD (H9L11_01480).
3) From the substrate of step 1: Acetyl-CoA => Acetyl-[acyl-carrier protein]. Reaction R01624. No gene is listed for this step.
4) Acetyl-[acyl-carrier protein] + Malonyl-[acyl-carrier protein] => Acetoacetyl-[acp]. Reaction R04355 (fabB, H9L11_11445, fabF, H9L11_11430), as in step 1 of module M00083.
  Alternative to steps 3-4: Acetyl-CoA + Malonyl-[acyl-carrier protein] => Acetoacetyl-[acp]. Acetyl-CoA + Malonyl-[acyl-carrier protein] <=> Acetoacetyl-[acp] + CoA + CO2 (R10707, EC 2.3.1.180). Catalysed by 3-oxoacyl-[acyl-carrier-protein] synthase III: H9L11_01485, H9L11_02785, H9L11_20850.

[Further reactions]
  Hexadecanoic acid => Palmitoyl-CoA. ATP + Hexadecanoic acid + CoA <=> AMP + Palmitoyl-CoA + Diphosphate (R01280, EC 6.2.1.3). Catalysed by long-chain-fatty-acid---CoA ligase: H9L11_01040, H9L11_08715, fadD (H9L11_11370), H9L11_22375.
  Hexadecanoyl-[acp] => 3-Oxostearoyl-[acp]. Hexadecanoyl-[acp] + Malonyl-[acyl-carrier protein] <=> 3-Oxostearoyl-[acp] + Acyl-carrier protein + CO2 (R07762, EC 2.3.1.179, 2.3.1.41). Catalysed by 3-oxoacyl-[acyl-carrier-protein] synthase I: fabB, H9L11_11445; 3-oxoacyl-[acyl-carrier-protein] synthase II: fabF, H9L11_11430.
  3-Oxostearoyl-[acp] => (3R)-3-Hydroxyoctadecanoyl-[acyl-carrier protein]. 3-Oxostearoyl-[acp] + NADPH + H+ <=> (3R)-3-Hydroxyoctadecanoyl-[acyl-carrier protein] + NADP+ (R07763, EC 1.1.1.100). Catalysed by 3-oxoacyl-[acyl-carrier protein] reductase: fabG, H9L11_20080, H9L11_22215.
  (3R)-3-Hydroxyoctadecanoyl-[acyl-carrier protein] => (2E)-Octadecenoyl-[acp]. (3R)-3-Hydroxyoctadecanoyl-[acyl-carrier protein] <=> (2E)-Octadecenoyl-[acp] + H2O (R07764, EC 2.3.1.-, 4.2.1.-). Catalysed by 3-hydroxyacyl-[acyl-carrier-protein] dehydratase: fabZ.
  Links Stearoyl-CoA and Oleoyl-CoA. Stearoyl-CoA + 2 Ferrocytochrome b5 + Oxygen + 2 H+ <=> Oleoyl-CoA + 2 Ferricytochrome b5 + 2 H2O (R02222, EC 1.14.19.1). Catalysed by stearoyl-CoA desaturase (Delta-9 desaturase): H9L11_21830.

[Modules complete in this genome]
  beta-Oxidation, acyl-CoA synthesis (M00086)
  Fatty acid biosynthesis, initiation (M00082)
  Fatty acid biosynthesis, elongation (M00083)
  beta-Oxidation (M00087)
